A KEGG organism pathway
Organism: Campylobacter coli CVM N29710 (Prokaryotes > Bacteria > Campylobacterota > Campylobacter)
Derived from the reference map by orthology, which does not show that the pathway is active here.

Reaction sequence 1
Step 1: Acetyl-CoA <=> Acetyl phosphate. Acetyl-CoA + Orthophosphate <=> CoA + Acetyl phosphate (R00230, EC 2.3.1.8). Catalysed by phosphate acetyltransferase: G157_05395.
Step 2: Acetyl phosphate <=> Acetate. ATP + Acetate <=> ADP + Acetyl phosphate (R00315, EC 2.7.2.1). Catalysed by acetate kinase: G157_05390.

Further reactions
Pyruvate <=> Acetyl-CoA. 2 Reduced ferredoxin + Acetyl-CoA + CO2 + 2 H+ <=> 2 Oxidized ferredoxin + Pyruvate + CoA (R01196, EC 1.2.7.1, 1.2.7.11). Catalysed by 2-oxoglutarate/2-oxoacid ferredoxin oxidoreductase subunit alpha: oorA (G157_05985); 2-oxoglutarate/2-oxoacid ferredoxin oxidoreductase subunit beta: oorB (G157_05980); pyruvate-ferredoxin/flavodoxin oxidoreductase: G157_01510.
Pyruvate <=> Acetyl-CoA. Pyruvate + CoA + Oxidized flavodoxin <=> Acetyl-CoA + CO2 + Reduced flavodoxin (R10866, EC 1.2.8.1). Catalysed by pyruvate-ferredoxin/flavodoxin oxidoreductase: G157_01510.
(S)-Malate <=> Pyruvate + CO2. (S)-Malate + NADP+ <=> Pyruvate + CO2 + NADPH + H+ (R00216, EC 1.1.1.40). Catalysed by malate dehydrogenase (oxaloacetate-decarboxylating)(NADP+): G157_02385.
Oxaloacetate <=> (S)-Malate. (S)-Malate + NAD+ <=> Oxaloacetate + NADH + H+ (R00342, EC 1.1.1.37). Catalysed by malate dehydrogenase: G157_06005.
Phosphoenolpyruvate => Pyruvate. ATP + Pyruvate <=> ADP + Phosphoenolpyruvate (R00200, EC 2.7.1.40). Catalysed by pyruvate kinase: G157_06680.
Acetate <=> Acetyl adenylate. ATP + Acetate <=> Diphosphate + Acetyl adenylate (R00316, EC 6.2.1.1). Catalysed by acetyl-CoA synthetase: G157_01210.
Acetyl adenylate <=> Acetyl-CoA. Acetyl adenylate + CoA <=> AMP + Acetyl-CoA (R00236, EC 6.2.1.1). Catalysed by acetyl-CoA synthetase: G157_01210.
Pyruvate => Oxaloacetate. ATP + Pyruvate + HCO3- <=> ADP + Orthophosphate + Oxaloacetate (R00344, EC 6.4.1.1). Catalysed by pyruvate carboxylase subunit A: G157_03790; pyruvate carboxylase subunit B: G157_04125.
Acetyl-CoA => Malonyl-CoA. ATP + Acetyl-CoA + HCO3- <=> ADP + Orthophosphate + Malonyl-CoA (R00742, EC 6.4.1.2). Catalysed by acetyl-CoA carboxylase, biotin carboxylase subunit: G157_02370; acetyl-CoA carboxylase carboxyl transferase subunit alpha: G157_06445; acetyl-CoA carboxylase carboxyl transferase subunit beta: G157_08050; acetyl-CoA carboxylase biotin carboxyl carrier protein: G157_02365.
Acetyl-CoA => alpha-Isopropylmalate. alpha-Isopropylmalate + CoA <=> Acetyl-CoA + 3-Methyl-2-oxobutanoic acid + H2O (R01213, EC 2.3.3.13). Catalysed by 2-isopropylmalate synthase: G157_05945, G157_08450.
(R)-Lactate => Pyruvate. (R)-Lactate + Acceptor <=> Pyruvate + Reduced acceptor (R00297, EC 1.1.99.6). Catalysed by D-lactate dehydrogenase: G157_00965.
Oxaloacetate <=> Phosphoenolpyruvate. ATP + Oxaloacetate <=> ADP + Phosphoenolpyruvate + CO2 (R00341, EC 4.1.1.49). Catalysed by phosphoenolpyruvate carboxykinase (ATP): G157_04130.
Phosphoenolpyruvate => Pyruvate. Nucleoside triphosphate + Pyruvate <=> NDP + Phosphoenolpyruvate (R02320, EC 2.7.1.40). Catalysed by pyruvate kinase: G157_06680.
(S)-Malate <=> Fumarate. (S)-Malate <=> Fumarate + H2O (R01082, EC 4.2.1.2). Catalysed by fumarate hydratase, class II: fumC (G157_02005).
Fumarate => Succinate. Quinone + Succinate <=> Hydroquinone + Fumarate (R02164, EC 1.3.5.1). Catalysed by succinate dehydrogenase flavoprotein subunit: G157_06595; succinate dehydrogenase iron-sulfur subunit: frdB (G157_06590); succinate dehydrogenase subunit C: G157_06600.
(S)-Malate <=> Oxaloacetate. (S)-Malate + FAD <=> Oxaloacetate + FADH2 (R01257, EC 1.1.5.4). Catalysed by malate dehydrogenase (quinone): G157_06675.
(S)-Lactate <=> Pyruvate. (S)-Lactate + NAD+ <=> Pyruvate + NADH + H+ (R00703, EC 1.1.1.27). Catalysed by L-lactate dehydrogenase: G157_03095.
Ethanol <=> Acetaldehyde. Ethanol + NADP+ <=> Acetaldehyde + NADPH + H+ (R00746, EC 1.1.1.2). Catalysed by alcohol dehydrogenase (NADP+): G157_01145.
(R)-S-Lactoylglutathione => (R)-Lactate. (R)-S-Lactoylglutathione + H2O <=> Glutathione + (R)-Lactate (R01736, EC 3.1.2.6). Catalysed by hydroxyacylglutathione hydrolase: G157_04855.
Methylglyoxal => Pyruvate. Methylglyoxal + NAD+ + H2O <=> Pyruvate + NADH + H+ (R00203, EC 1.2.1.22). Catalysed by lactaldehyde dehydrogenase / glycolaldehyde dehydrogenase: G157_06195.
(S)-Lactaldehyde => (S)-Lactate. (S)-Lactaldehyde + NAD+ + H2O <=> (S)-Lactate + NADH + H+ (R01446, EC 1.2.1.22). Catalysed by lactaldehyde dehydrogenase / glycolaldehyde dehydrogenase: G157_06195.

Other genes on the map
G157_00100: fumarylacetoacetate hydrolase family protein [K29029; EC 5.3.2.2]

Compounds on the reference map, across all species
Pyruvate; Acetyl-CoA; Acetate; Oxaloacetate; Succinate; Formate; Thiamin diphosphate; Phosphoenolpyruvate; Malonyl-CoA; Acetaldehyde; Fumarate; (S)-Malate; (S)-Lactate; Acetyl phosphate; (R)-Lactate; Acetoacetyl-CoA; (S)-Lactaldehyde; Ethanol; Methylglyoxal; (R)-Lactaldehyde; (R)-2-Hydroxybutane-1,2,4-tricarboxylate; (R)-2-Ethylmalate; alpha-Isopropylmalate; Acetylenedicarboxylate; (R)-S-Lactoylglutathione; 2-Hydroxyethylenedicarboxylate; 2-(alpha-Hydroxyethyl)thiamine diphosphate; Acetyl adenylate; 2-Propylmalate; Enzyme N6-(lipoyl)lysine; Enzyme N6-(dihydrolipoyl)lysine; [Dihydrolipoyllysine-residue acetyltransferase] S-acetyldihydrolipoyllysine

This pathway is Pyruvate metabolism - Campylobacter coli CVM N29710.
KEGG pathway ccc00620
Class: Metabolism > Carbohydrate metabolism

Modules complete in this genome
Phosphate acetyltransferase-acetate kinase pathway, acetyl-CoA => acetate (M00579)
Pyruvate oxidation, pyruvate => acetyl-CoA (M00307)

Related pathways
Glycolysis / Gluconeogenesis; Citrate cycle (TCA cycle); Fatty acid biosynthesis; Alanine, aspartate and glutamate metabolism; Glycine, serine and threonine metabolism; Valine, leucine and isoleucine biosynthesis; Lysine biosynthesis; Glyoxylate and dicarboxylate metabolism; Propanoate metabolism; Butanoate metabolism; Nicotinate and nicotinamide metabolism
